Lipopolysaccharide biosynthesis in Escherichia coli 2865200
Subsystem of AGORA2 Escherichia coli 2865200, a genome-scale metabolic model of Escherichia coli 2865200, version 2.01. It holds 30 reactions and 30 genes.

1. 3-deoxy-D-manno-octulosonic-acid 8-phosphate synthease, reversible, EC 2.5.1.55
   D-Arabinose 5-phosphate + H2O + Phosphoenolpyruvate <=> 3-Deoxy-D-manno-octulosonate 8-phosphate + phosphate  (cytosol)
   Genes: EC2865200_RS18065
   MetaNetX MNXR3176

2. 3-deoxy-manno-octulosonate-8-phosphatase, EC 3.1.3.45
   H2O + 3-Deoxy-D-manno-octulosonate 8-phosphate => 3-Deoxy-D-manno-2-octulosonate + phosphate  (cytosol)
   Genes: EC2865200_RS08330
   MetaNetX MNXR3175

3. 3-deoxy-manno-octulosonate cytidylyltransferase, EC 2.7.7.38
   CTP + 3-Deoxy-D-manno-2-octulosonate => CMP-3-deoxy-D-manno-octulosonate + Diphosphate  (cytosol)
   Genes: (EC2865200_RS19370 or WP_000011590.1) or (EC2865200_RS17110 or EC2865200_RS23745 or WP_000922446.1)
   MetaNetX MNXR69298

4. 3-deoxy-D-manno-octulosonic acid transferase, EC 2.4.99.13
   CMP-3-deoxy-D-manno-octulosonate + KDO-lipid IV(A) <=> CMP + H+ + KDO(2)-lipid IV(A)  (cytosol)
   MetaNetX MNXR3620

5. Endotoxin Synthesis (lauroyl transferase), EC 2.3.1.-
   Dodecanoyl-ACP (n-C12:0ACP) + KDO(2)-lipid IV(A) => acyl carrier protein + KDO(2)-lipid IV(A) with laurate  (cytosol)
   Genes: EC2865200_RS12365 or EC2865200_RS18745 or EC2865200_RS15025
   MetaNetX MNXR37169

6. Endotoxin Synthesis (myristoyl transferase), EC 2.3.1.-
   KDO(2)-lipid IV(A) with laurate + Myristoyl-ACP (n-C14:0ACP) => acyl carrier protein + KDO(2)-lipid (A)  (cytosol)
   MetaNetX MNXR26675

7. heptosyltransferase I (LPS core synthesis), EC 2.4.1.-
   ADP-L-glycero-D-manno-heptose + KDO(2)-lipid (A) => ADP + H+ + heptosyl-kdo2-lipidA  (cytosol)
   Genes: EC2865200_RS06375
   MetaNetX MNXR2941

8. heptosyltransferase II (LPS core synthesis), EC 2.4.1.-
   ADP-L-glycero-D-manno-heptose + heptosyl-kdo2-lipidA => ADP + H+ + heptosyl-heptosyl-kdo2-lipidA  (cytosol)
   Genes: EC2865200_RS06380
   MetaNetX MNXR2942

9. LPS heptose kinase I (LPS core synthesis), EC 2.7.1.166
   ATP + heptosyl-heptosyl-kdo2-lipidA => ADP + H+ + phospho-heptosyl-heptosyl-kdo2-lipidA  (cytosol)
   Genes: EC2865200_RS06340
   MetaNetX MNXR69227

10. heptosyltransferase III (LPS core synthesis), EC 2.4.1.-
   ADP-L-glycero-D-manno-heptose + phospho-heptosyl-heptosyl-kdo2-lipidA => ADP + H+ + heptosyl-phospho-heptosyl-heptosyl-kdo2-lipidA  (cytosol)
   Genes: EC2865200_RS06330
   MetaNetX MNXR83108

11. LPS heptose kinase II (LPS core synthesis), EC 2.7.1.167
   ATP + heptosyl-phospho-heptosyl-heptosyl-kdo2-lipidA => ADP + H+ + phospho-heptosyl-phospho-heptosyl-heptosyl-kdo2-lipidA  (cytosol)
   Genes: EC2865200_RS06355
   MetaNetX MNXR69228

12. 3-deoxy-D-manno-octulosonic acid transferase III (LPS core biosynthesis), EC 2.4.99.12
   CMP-3-deoxy-D-manno-octulosonate + phospho-heptosyl-phospho-heptosyl-heptosyl-kdo2-lipidA => CMP + H+ + kdo-phospho-heptosyl-phospho-heptosyl-heptosyl-kdo2-lipidA  (cytosol)
   MetaNetX MNXR69478

13. rhamnosyltransferase I (LPS core biosynthesis), EC 2.4.1.-
   dTDP-L-rhamnose + kdo-phospho-heptosyl-phospho-heptosyl-heptosyl-kdo2-lipidA => dTDP + H+ + inner core oligosaccharide lipid A (E coli)  (cytosol)
   MetaNetX MNXR94267

14. glucosyltransferase I (LPS core synthesis), EC 2.4.1.-
   inner core oligosaccharide lipid A (E coli) + UDPglucose => glucosyl-inner core oligosaccharide lipid A + H+ + UDP  (cytosol)
   Genes: EC2865200_RS06335
   MetaNetX MNXR94192

15. galactosyltransferase I (LPS core synthesis), EC 2.4.1.-
   glucosyl-inner core oligosaccharide lipid A + UDPglucose => galactosyl-glucosyl-inner core oligosaccharide lipid A + H+ + UDP  (cytosol)
   MetaNetX MNXR69104

16. glucosyltransferase II (LPS core synthesis), EC 2.4.1.-
   galactosyl-glucosyl-inner core oligosaccharide lipid A + UDPglucose => glucosyl-galactosyl-glucosyl-inner core oligosaccharide lipid A + H+ + UDP  (cytosol)
   MetaNetX MNXR69158

17. glucosyltransferase III (LPS core synthesis), EC 2.4.1.-
   glucosyl-galactosyl-glucosyl-inner core oligosaccharide lipid A + UDPglucose => glucosyl-glucosyl-galactosyl-glucosyl-inner core oligosaccharide lipid A + H+ + UDP  (cytosol)
   Genes: EC2865200_RS06360
   MetaNetX MNXR69159

18. heptosyltransferase IV (LPS core synthesis), EC 2.4.1.56
   ADP-L-glycero-D-manno-heptose + glucosyl-glucosyl-galactosyl-glucosyl-inner core oligosaccharide lipid A => ADP + core oligosaccharide lipid A + H+  (cytosol)
   MetaNetX MNXR83109

19. 3-deoxy-D-manno-octulosonic acid transferase, EC 2.4.99.12
   CMP-3-deoxy-D-manno-octulosonate + 2,3,23-Tetrakis(beta-hydroxymyristoyl)-D-glucosaminyl-1,6-beta-D-glucosamine 1,4-bisphosphate => CMP + H+ + KDO-lipid IV(A)  (cytosol)
   MetaNetX MNXR3619

20. sedoheptulose 7-phosphate isomerase (reversible), EC 5.3.1.-
   Sedoheptulose 7-phosphate <=> D-Glycero-D-manno-heptose 7-phosphate  (cytosol)
   MetaNetX MNXR19002

21. D-glycero-D-manno-heptose 7-phosphate kinase, EC 2.7.1.167, 2.7.7.70
   ATP + D-Glycero-D-manno-heptose 7-phosphate => ADP + D-Glycero-D-manno-heptose 1,7-bisphosphate + H+  (cytosol)
   MetaNetX MNXR58824

22. D-glycero-D-manno-heptose 1,7-bisphosphate phosphatase, EC 3.1.3.82, 3.1.3.83
   D-Glycero-D-manno-heptose 1,7-bisphosphate + H2O => D-Glycero-D-manno-heptose 1-phosphate + phosphate  (cytosol)
   Genes: EC2865200_RS23605 or WP_001710390.1
   MetaNetX MNXR2786

23. D-glycero-D-manno-hepose 1-phosphate adenyltransferase, EC 2.7.1.167, 2.7.7.70
   ATP + D-Glycero-D-manno-heptose 1-phosphate + H+ => ADP-D-glycero-D-manno-heptose + Diphosphate  (cytosol)
   MetaNetX MNXR74523

24. ADP-D-glycero-D-manno-heptose epimerase, EC 5.1.3.20
   ADP-D-glycero-D-manno-heptose => ADP-L-glycero-D-manno-heptose  (cytosol)
   Genes: EC2865200_RS06385 or WP_001298927.1
   MetaNetX MNXR74422

25. dTDP-4-dehydrorhamnose reductase, reversible, EC 1.1.1.133
   dTDP-4-dehydro-6-deoxy-L-mannose(2-) + H+ + NADPH <=> dTDP-L-rhamnose + NADP+  (cytosol)
   Genes: EC2865200_RS14140 or EC2865200_RS14140
   MetaNetX MNXR69950

26. UDP-3-O-acetylglucosamine deacetylase, EC 3.5.1.108
   H2O + UDP-3-O-(3-hydroxytetradecanoyl)-N-acetylglucosamine => Acetate + UDP-3-O-(3-hydroxytetradecanoyl)-D-glucosamine  (cytosol)
   Genes: WP_000595482.1 or EC2865200_RS24115
   MetaNetX MNXR56025

27. UDP-3-O-(3-hydroxymyristoyl)glucosamine acyltransferase, EC 2.3.1.191
   (R)-3-Hydroxytetradecanoyl-[acyl-carrier protein] + UDP-3-O-(3-hydroxytetradecanoyl)-D-glucosamine => acyl carrier protein + H+ + UDP-2,3-bis(3-hydroxytetradecanoyl)glucosamine  (cytosol)
   Genes: EC2865200_RS23725
   MetaNetX MNXR38093

28. Lipid A disaccaride synthase, EC 2.4.1.182
   2,3-Bis(3-hydroxytetradecanoyl)-beta-D-glucosaminyl 1-phosphate + UDP-2,3-bis(3-hydroxytetradecanoyl)glucosamine => H+ + Lipid A Disaccharide + UDP  (cytosol)
   Genes: EC2865200_RS23710 or WP_000139667.1
   MetaNetX MNXR55674

29. Tetraacyldisaccharide 4kinase, EC 2.7.1.130
   ATP + Lipid A Disaccharide => ADP + H+ + 2,3,23-Tetrakis(beta-hydroxymyristoyl)-D-glucosaminyl-1,6-beta-D-glucosamine 1,4-bisphosphate  (cytosol)
   Genes: WP_000570540.1 or EC2865200_RS19385
   MetaNetX MNXR5010

30. UDP-sugar hydrolase, EC 3.6.1.45
   H2O + UDP-2,3-bis(3-hydroxytetradecanoyl)glucosamine => 2 H+ + 2,3-Bis(3-hydroxytetradecanoyl)-beta-D-glucosaminyl 1-phosphate + UMP  (cytosol)
   Genes: EC2865200_RS21785
   MetaNetX MNXR5314

Genes: EC2865200_RS06385, WP_001298927.1, EC2865200_RS12365, EC2865200_RS18745, EC2865200_RS15025, EC2865200_RS06335, EC2865200_RS06360, EC2865200_RS23605, WP_001710390.1, EC2865200_RS06340, EC2865200_RS06355, EC2865200_RS06375, EC2865200_RS06380, EC2865200_RS06330, EC2865200_RS19370, WP_000011590.1, EC2865200_RS17110, EC2865200_RS23745, WP_000922446.1, EC2865200_RS08330, EC2865200_RS18065, EC2865200_RS23710, WP_000139667.1, EC2865200_RS14140, WP_000570540.1, EC2865200_RS19385, EC2865200_RS23725, WP_000595482.1, EC2865200_RS24115, EC2865200_RS21785